Histidine metabolism in Streptococcus suis (strain 98HAH33)
Subsystem of Path2Models BMID000000141377, a genome-scale metabolic model of Streptococcus suis (strain 98HAH33). It holds 2 reactions and 2 genes.
The model assigns no subsystems; reactions are grouped by the KEGG pathway of their KEGG reaction, so a group may be only a fragment of its pathway. Arrows are two-way because the pipeline did not curate directions.

1. 5-Amino-2-oxopentanoate:2-oxoglutarate aminotransferase, EC 2.6.1.9
   3-(imidazol-4-yl)-2-oxopropyl phosphate(2-) + L-glutamate <=> L-histidinol phosphate(1-) + 2-oxoglutarate  (intracellular)
   Genes: SSU98_0821

2. S-adenosyl-L-methionine:L-histidine N-methyltransferase, EC 2.1.1.-
   H(+) + S-adenosyl-L-homocysteine + N(pros)-methyl-L-histidine <=> L-histidine zwitterion + S-adenosyl-L-methionine  (intracellular)
   Genes: SSU98_0431

Genes: SSU98_0821, SSU98_0431